One subsystem of myb71 (jotech/gapseq), a genome-scale metabolic model of an organism or community that the file does not name: 3 reactions and 3 genes.

1. ATP:selenide, water phosphotransferase, EC 2.7.9.3
   H2O + ATP + Selenide <-> Phosphate + 2 H+ + AMP + Selenophosphate  (cytosol)
   Genes: MYb71_2_1879

2. selenophosphate:L-seryl-tRNASec selenium transferase, EC 2.9.1.1
   H+ + Selenophosphate + L-Seryl-tRNA(Sec) <-> Phosphate + L-Selenocysteinyl-tRNA(Sec)  (cytosol)
   Genes: MYb71_2_1872

3. L-Serine:tRNA(Ser) ligase (AMP-forming), EC 6.1.1.11
   ATP + L-Serine + tRNA(Ser) <-> PPi + 2 H+ + AMP + L-Seryl-tRNA(Ser)  (cytosol)
   Genes: MYb71_1_1098

Genes: MYb71_2_1879, MYb71_1_1098, MYb71_2_1872

Subsystem: L-selenocysteine biosynthesis I (bacteria)